One subsystem of Path2Models BMID000000141045, a genome-scale metabolic model of Mesoplasma florum (strain ATCC 33453 / NBRC 100688 / NCTC 11704 / L1): 2 reactions and 2 genes.
The model assigns no subsystems; reactions are grouped by the KEGG pathway of their KEGG reaction, so a group may be only a fragment of its pathway. Arrows are two-way because the pipeline did not curate directions.

reaction | equation | compartment | EC | gene rule | PMID
L-cysteinylglycine dipeptidase | H2O + L-cysteinylglycine <-> glycine + L-cysteine zwitterion | intracellular | 3.4.11.1, 3.4.11.2, 3.4.11.23, 3.4.13.-, 3.4.13.18, 3.4.13.3 | MFL_RS00350 or MFL_RS00355 | -
R04951 | H2O + R-S-Cysteinylglycine <-> S-alkyl-L-cysteine + glycine | intracellular | 3.4.11.1, 3.4.11.2, 3.4.11.23, 3.4.13.- | MFL_RS00350 or MFL_RS00355 | -

Genes: MFL_RS00350, MFL_RS00355

Subsystem: Glutathione metabolism